Gut microbiome atlas model msp_1033: genome-scale metabolic model of [Clostridium] sp. CAG:273 (metagenomic species pangenome msp_1033)
An automatically built model of a metagenomic species pangenome from the Human Gut Microbiome Atlas. It has no gene rules.

The model has 1296 reactions, 1287 metabolites and 0 genes. Metabolites by compartment: cytosol 1155, boundary 131, extracellularC 1.
The model file names no subsystems; reactions are grouped by the subsystem or pathway that their identifiers have in BiGG, VMH, KEGG or MetaCyc, so a group may be only a fragment of its pathway.

Subsystems (reactions, genes):
- Reactions with no subsystem: 391, 0
- Transport: 142, 0
- Exchange and demand reactions: 124, 0
- Purine metabolism: 61, 0
- Fatty acid biosynthesis: 46, 0
- Pyrimidine metabolism: 45, 0
- Cysteine and methionine metabolism: 27, 0
- Glycolysis / Gluconeogenesis: 19, 0
- Aminoacyl-tRNA biosynthesis: 17, 0
- Porphyrin and chlorophyll metabolism: 14, 0
- Alanine, aspartate and glutamate metabolism: 14, 0
- Terpenoid backbone biosynthesis: 14, 0
- Starch and sucrose metabolism: 13, 0
- Nicotinate and nicotinamide metabolism: 13, 0
- Arginine and proline metabolism: 13, 0
- One carbon pool by folate: 13, 0
- Glycine, serine and threonine metabolism: 12, 0
- Glycerophospholipid metabolism: 12, 0
- Phenylalanine, tyrosine and tryptophan biosynthesis: 11, 0
- Thiamine metabolism: 10, 0
- Glycerolipid metabolism: 10, 0
- Lysine biosynthesis: 10, 0
- Peptidoglycan biosynthesis: 10, 0
- Amino sugar and nucleotide sugar metabolism: 9, 0
- Pantothenate and CoA biosynthesis: 8, 0
- Galactose metabolism: 8, 0
- Drug metabolism - other enzymes: 8, 0
- Pyruvate metabolism: 7, 0
- Phenylalanine metabolism: 7, 0
- Glyoxylate and dicarboxylate metabolism: 7, 0
- Cyanoamino acid metabolism: 7, 0
- Ubiquinone and other terpenoid-quinone biosynthesis: 7, 0
- Propanoate metabolism: 7, 0
- Pentose phosphate pathway: 7, 0
- Benzoate degradation: 7, 0
- Tyrosine metabolism: 7, 0
- Riboflavin metabolism: 6, 0
- Pentose and glucuronate interconversions: 5, 0
- Fructose and mannose metabolism: 5, 0
- Folate biosynthesis: 5, 0
- Butanoate metabolism: 5, 0
- Sphingolipid metabolism: 5, 0
- Naphthalene degradation: 5, 0
- D-Glutamine and D-glutamate metabolism: 4, 0
- Citrate cycle (TCA cycle): 4, 0
- Nitrogen metabolism: 4, 0
- Methane metabolism: 4, 0
- Primary bile acid biosynthesis: 4, 0
- Selenocompound metabolism: 4, 0
- Taurine and hypotaurine metabolism: 3, 0
- Glutathione metabolism: 3, 0
- Streptomycin biosynthesis: 3, 0
- D-Alanine metabolism: 3, 0
- Synthesis and degradation of ketone bodies: 3, 0
- Sulfur metabolism: 3, 0
- Phosphonate and phosphinate metabolism: 3, 0
- Valine, leucine and isoleucine degradation: 3, 0
- Steroid hormone biosynthesis: 3, 0
- Lipoic acid metabolism: 3, 0
- Lysine degradation: 2, 0
- beta-Alanine metabolism: 2, 0
- Carbon fixation in photosynthetic organisms: 2, 0
- Biotin metabolism: 2, 0
- Valine, leucine and isoleucine biosynthesis: 2, 0
- Histidine metabolism: 2, 0
- Phenylpropanoid biosynthesis: 2, 0
- Fatty Acid Degradation: 2, 0
- Ascorbate and aldarate metabolism: 2, 0
- superpathway of fatty acid biosynthesis II (plant): 2, 0
- Chloroalkane and chloroalkene degradation: 2, 0
- (aminomethyl)phosphonate degradation: 1, 0
- Vitamin B6 metabolism: 1, 0
- superoxide radicals degradation: 1, 0
- Carbon fixation pathways in prokaryotes: 1, 0
- S-methyl-5-thio-alpha-D-ribose 1-phosphate degradation II: 1, 0
- Dioxin degradation: 1, 0
- guaiacol biosynthesis: 1, 0
- sorbitol biosynthesis II: 1, 0
- glycerol degradation V: 1, 0
- Toluene degradation: 1, 0
- superpathway of (Kdo)2-lipid A biosynthesis: 1, 0
- succinoglycan biosynthesis: 1, 0
- sedoheptulose bisphosphate bypass: 1, 0
- L-lysine biosynthesis I: 1, 0
- L-carnitine degradation II: 1, 0
- Inositol phosphate metabolism: 1, 0
- methylglyoxal degradation VI: 1, 0
- Tryptophan metabolism: 1, 0
- superpathway of seleno-compound metabolism: 1, 0
- Caprolactam degradation: 1, 0
- D-Arginine and D-ornithine metabolism: 1, 0
- lactose degradation II: 1, 0
- poly(ribitol phosphate) wall teichoic acid biosynthesis I (B. subtilis): 1, 0
- acetyl-CoA fermentation to butanoate II: 1, 0
- Aminobenzoate degradation: 1, 0
- Polycyclic aromatic hydrocarbon degradation: 1, 0
- Biosynthesis of ansamycins: 1, 0
- Metabolism of xenobiotics by cytochrome P450: 1, 0
- colanic acid building blocks biosynthesis: 1, 0
- long-chain fatty acid activation: 1, 0
- N-Glycan biosynthesis: 1, 0
- Ether lipid metabolism: 1, 0
- Glycosphingolipid biosynthesis - ganglio series: 1, 0
- Penicillin and cephalosporin biosynthesis: 1, 0
- UREA CYCLE: 1, 0
- vancomycin resistance I: 1, 0
- Biosynthesis of unsaturated fatty acids: 1, 0
- Styrene degradation: 1, 0
- enterobacterial common antigen biosynthesis: 1, 0
- palmitate biosynthesis I (animals and fungi): 1, 0
- superpathway of phospholipid biosynthesis I (bacteria): 1, 0
- Geraniol degradation: 1, 0
- sulfide oxidation III (persulfide dioxygenase): 1, 0
- ketogluconate metabolism: 1, 0
- Limonene and pinene degradation: 1, 0
- ATP biosynthesis: 1, 0
- L-leucine degradation I: 1, 0

Biomass reaction Biomass_Bacteria: 54.613 H2O + 59.98 ATP + 0.001787 NAD + 4.5e-05 NADH + 0.000335 NADPH + 0.000112 NADP + 0.000168 CoA + 0.01128 NH3 + 0.000223 FAD + 0.000223 Pyridoxal phosphate + 0.000223 S-Adenosyl-L-methionine + 0.000279 Acetyl-CoA + 0.2557 L-Glutamate + 0.000223 Heme + 0.003008 Mn2+ + 0.5953 Glycine + 0.003008 Zn2+ + 0.4991 L-Alanine + 0.2091 GTP + 0.3334 L-Lysine + 0.2342 L-Aspartate + 0.000223 GSH + 0.00376 Sulfate + 0.2874 L-Arginine + 0.1298 CTP + 0.2557 L-Glutamine + 0.2097 L-Serine + 0.000223 TPP + 0.003008 Cu2+ + 0.1493 L-Methionine + 0.1401 UTP + 0.004512 Ca2+ + 0.05523 L-Tryptophan + 0.18 L-Phenylalanine + 0.134 L-Tyrosine + 3.1e-05 Malonyl-CoA + 9.8e-05 Succinyl-CoA + 0.08899 L-Cysteine + 0.000223 Tetrahydrofolate + 0.004512 Cl- + 0.4378 L-Leucine + 0.02481 dATP + 0.03327 Putrescine + 0.0921 L-Histidine + 0.000223 5-10-Methylenetetrahydrofolate + 0.2148 L-Proline + 0.2342 L-Asparagine + 0.003008 Co2+ + 0.4119 L-Valine + 0.2465 L-Threonine + 0.000223 10-Formyltetrahydrofolate + 0.000223 Chorismate + 0.000223 Riboflavin + 0.02561 dGTP + 0.007519 Mg + 0.006744 Spermidine + 0.2823 L-Isoleucine + 0.000223 5-Methyltetrahydrofolate + 0.02561 dCTP + 0.02481 TTP + 0.000223 Siroheme + 5.5e-05 Bactoprenyl diphosphate + 0.006767 Fe2+ + 0.006767 fe3 + 0.001345 two linked disacharide tripeptide murein units (uncrosslinked, middle of chain) + 0.000605 two disacharide linked murein units, tripeptide crosslinked tetrapeptide (A2pm->D-ala) (middle of chain) + 0.005381 two linked disacharide tetrapeptide murein units (uncrosslinked, middle of chain) + 0.005448 two disacharide linked murein units, tetrapeptide corsslinked tetrapeptide (A2pm->D-ala) (middle of chain) + 0.000673 three disacharide linked murein units (tetrapeptide crosslinked tetrapeptide (A2pm->D-ala) & tetrapeptide corsslinked tetrapeptide (A2pm->D-ala)) (middle of chain) => 59.81 ADP + 58.8062 Phosphate + 0.7498 PPi + 59.81 H+ + Biomass